Nucleotides in an organism or community that the file does not name
Subsystem of GCF_020709315.1 (pascalaldo/bigg_models_data), a genome-scale metabolic model of an organism or community that the file does not name. It holds 3 reactions and 2 genes.
The model file names no subsystems; reactions are grouped by the subsystem or pathway that their identifiers have in BiGG, VMH, KEGG or MetaCyc, so a group may be only a fragment of its pathway.

1. Adenylate kinase (d form)
   DAMP + DATP ⇌ 2 DADP  (cytosol)
   Genes: CLOINNGCF_020709315_20115

2. ADPglucose diphosphatase, EC 3.6.1.13, 3.6.1.21, 3.6.1.9
   ADPglucose + H2O → AMP + D-Glucose 1-phosphate + 2 H+  (cytosol)

3. Nucleoside-diphosphate kinase (ATP dIDP), EC 2.7.4.6
   ATP + DIDP; 2'-deoxyinosine-5'-diphosphate(3-) ⇌ ADP + DITP(4-)  (cytosol)
   Genes: CLOINNGCF_020709315_06625

Genes: CLOINNGCF_020709315_20115, CLOINNGCF_020709315_06625